Methionine and cysteine metabolism in Acinetobacter baumannii ABIsac ColiR
Subsystem of AGORA2 Acinetobacter baumannii ABIsac ColiR, a genome-scale metabolic model of Acinetobacter baumannii ABIsac ColiR, version 2.01. It holds 22 reactions and 25 genes.

- O-Acetyl-L-homoserine + Reduced thioredoxin + thiosulfate(2-) <-> Acetate + proton + L-homocysteine + Sulfite + Oxidized thioredoxin in the cytosol. O-Acetyl-L-homoserine acetate-lyase (EC 2.5.1.49), encoded by BN50_RS17165 or BN50_RS08935. MetaNetX MNXR93985.
- O-Acetyl-L-serine + Reduced thioredoxin + thiosulfate(2-) <-> Acetate + L-cysteine + proton + Sulfite + Oxidized thioredoxin in the cytosol. cysteine synthase (Thiosulfate) (EC 2.5.1.47), encoded by BN50_RS01080. MetaNetX MNXR82091.
- L-cysteine + Water -> Hydrogen sulfide + Ammonium + Pyruvate in the cytosol. Cysteine Desulfhydrase (EC 4.4.1.1), encoded by BN50_RS16425. MetaNetX MNXR82085.
- O-Acetyl-L-homoserine + Hydrogen sulfide -> Acetate + proton + L-homocysteine in the cytosol. O-acetylhomoserine (thiol)-lyase (EC 2.5.1.49), encoded by 1200351.3.1752.peg or 1200351.3.3361.peg. MetaNetX MNXR30666.
- S-Adenosyl-L-homocysteine + Water <-> Adenosine + L-homocysteine in the cytosol. Adenosylhomocysteinase (EC 3.3.1.1), encoded by BN50_RS12805. MetaNetX MNXR578.
- L-homocysteine + L-serine -> L-cystathionine + Water in the cytosol. Cystathionine Beta-Synthase (EC 4.2.1.22), encoded by 1200351.3.206_5.peg or 1200351.3.605_7.peg. Rhea 10115; KEGG R01290; MetaNetX MNXR97019.
- L-cystathionine + Water -> L-homocysteine + Ammonium + Pyruvate in the cytosol. cystathionine b-lyase (EC 4.4.1.8), encoded by 1200351.3.3218_18.peg. MetaNetX MNXR93712.
- S-Adenosyl-L-methionine + L-homocysteine -> S-Adenosyl-L-homocysteine + proton + L-methionine in the cytosol. homocysteine S-methyltransferase (EC 2.1.1.10), encoded by 1200351.3.915.peg. MetaNetX MNXR2929.
- 5 Methyltetrahydropteroyltri L glutamate + S-Adenosyl-L-homocysteine + proton <-> S-Adenosyl-L-methionine + Tetrahydropteroyltri L glutamate in the cytosol. Methyltransferase (EC 2.1.1.-), encoded by BN50_RS03630. MetaNetX MNXR29256.
- S-Adenosyl-L-homocysteine + Water <-> Adenine + S-Ribosyl-L-homocysteine in the cytosol. S-adenosylhomocysteine nucleosidase reversible (EC 3.2.2.9), encoded by BN50_RS00295 and BN50_RS00295. MetaNetX MNXR579.
- ATP + Water + L-methionine -> S-Adenosyl-L-methionine + hydrogenphosphate + Diphosphate in the cytosol. Methionine Adenosyltransferase (EC 2.5.1.6), encoded by BN50_RS07905. Rhea 21083; KEGG R00177; MetaNetX MNXR101407.
- L-Methionine Sulfoxide + Reduced thioredoxin <-> Water + L-methionine + Oxidized thioredoxin in the cytosol. L-methionine-S-oxide reductase, reversible (EC 1.8.4.13, 1.8.4.14), encoded by BN50_RS02500. MetaNetX MNXR83306.
- L-homocysteine + S-Methyl-L-methionine -> proton + 2 L-methionine in the cytosol. Homocysteine Methyltransferase (EC 2.1.1.10), encoded by BN50_RS04710. MetaNetX MNXR2930.
- 5-Methyltetrahydrofolate + L-homocysteine -> proton + L-methionine + 5,6,7,8-Tetrahydrofolate in the cytosol. Methionine Synthase (EC 2.1.1.13), encoded by 1200351.3.965.peg. Rhea 11175; KEGG R00946; MetaNetX MNXR101481.
- 5 Methyltetrahydropteroyltri L glutamate + L-homocysteine -> L-methionine + Tetrahydropteroyltri L glutamate in the cytosol. 5 methyltetrahydropteroyltriglutamate homocysteine S methyltransferase (EC 2.1.1.14), encoded by 1200351.3.706_18.peg. MetaNetX MNXR7613.
- O-Acetyl-L-serine + Hydrogen sulfide -> Acetate + L-cysteine + proton in the cytosol. cysteine synthase (EC 2.5.1.47), encoded by 1200351.3.206_5.peg or 1200351.3.605_7.peg. MetaNetX MNXR30965.
- Hydrogen sulfide + O-Succinyl-L-homoserine -> proton + L-homocysteine + Succinate in the cytosol. O-succinylhomoserine lyase (H2S), irreversible (EC 4.2.99.9), encoded by BN50_RS08935 or BN50_RS17165. MetaNetX MNXR32404.
- L-homoserine + Succinyl-CoA -> Coenzyme A + O-Succinyl-L-homoserine in the cytosol. homoserine O-succinyltransferase (EC 2.3.1.46), encoded by 1200351.3.503.peg. MetaNetX MNXR3051.
- Phosphoadenosine phosphosulfate + Reduced thioredoxin -> 2 proton + adenosine 3,5-bismonophosphate(4-) + Sulfite + Oxidized thioredoxin in the cytosol. RE3009C, encoded by BN50_RS15075 and (BN50_RS15075 or BN50_RS03745). MetaNetX MNXR83571.
- Acetyl-CoA + L-serine -> O-Acetyl-L-serine + Coenzyme A in the cytosol. Serine acetyltransferase (EC 2.3.1.30), encoded by 1200351.3.1425_1.peg or 1200351.3.1479_1.peg. MetaNetX MNXR4808.
- 2-keto-4-methylthiobutyrate + L-glutamate -> 2-Oxoglutarate + L-methionine in the cytosol. 2-keto-4-methylthiobutyrate transamination (EC 2.6.1.5, 2.6.1.57), encoded by BN50_RS17925. KEGG R07396; MetaNetX MNXR95923.
- L-serine -> Ammonium + Pyruvate in the cytosol. L-Serine Ammonia-Lyase Ec:4.3.1.17, encoded by BN50_RS06735 and BN50_RS06735. MetaNetX MNXR84190.